One subsystem of AGORA2 Klebsiella pneumoniae subsp pneumoniae KPNIH2, a genome-scale metabolic model of Klebsiella pneumoniae subsp pneumoniae KPNIH2, version 2.01: 15 reactions and 26 genes.
Reactions are grouped by the subsystem they have in other AGORA2 strains.

1. galactose-6-phosphate isomerase, EC 5.3.1.26
   6-Phospho-D-galactose ⇌ D-Tagatose 6-phosphate  (cytoplasm)
   Genes: KPNIH2_RS14620 or WP_002888357.1

2. Galactitol-1-phosphate dehydrogenase, EC 1.1.1.251
   Galactitol 1-phosphate + NAD+ ⇌ H+ + NADH + D-Tagatose 6-phosphate  (cytoplasm)
   Genes: KPNIH2_RS23885 or WP_002918123.1 or KPNIH2_RS23885 or WP_002918123.1

3. galactonate dehydratase, EC 4.2.1.6
   D-Galactonate → 2-Dehydro-3-deoxy-D-galactonate + H2O  (cytoplasm)
   Genes: KPNIH2_RS17720 or KPNIH2_RS17720

4. 2-dehydro-3-deoxygalactonokinase, EC 2.7.1.58
   2-Dehydro-3-deoxy-D-galactonate + ATP → 2-Dehydro-3-deoxy-D-galactonate 6-phosphate + ADP + H+  (cytoplasm)
   Genes: KPNIH2_RS17730 or KPNIH2_RS07860

5. 2-dehydro-3-deoxy-6-phosphogalactonate aldolase, EC 4.1.2.21
   2-Dehydro-3-deoxy-D-galactonate 6-phosphate ⇌ Glyceraldehyde 3-phosphate + Pyruvate  (cytoplasm)
   Genes: KPNIH2_RS17725 or KPNIH2_RS07855 or KPNIH2_RS24350

6. Tagatose-bisphosphate aldolase, EC 4.1.2.40
   D-Tagatose 1,6-biphosphate ⇌ Dihydroxyacetone phosphate + Glyceraldehyde 3-phosphate  (cytoplasm)
   Genes: KPNIH2_RS09720

7. galactitol-1-phosphate:NAD+ oxidoreductase
   Galactitol 1-phosphate + NAD+ ⇌ L-Tagatose 6-phosphate + NADH  (cytoplasm)
   Genes: KPNIH2_RS23885 or WP_002918123.1

8. 3-Ketolactose galactohydrolase
   3-Ketolactose + H2O ⇌ 3-Keto-beta-D-galactose + beta D-glucose  (cytoplasm)
   Genes: WP_002892001.1 or KPNIH2_RS03745 or KPNIH2_RS22605 or KPNIH2_RS14985

9. b-galactosidase, EC 3.2.1.23
   H2O + Lactose → D-Galactose + D-glucose  (cytoplasm)
   Genes: KPNIH2_RS03745 or WP_002892001.1 or KPNIH2_RS22605 or KPNIH2_RS14985 or KPNIH2_RS22605 or KPNIH2_RS14985 or WP_002892001.1 or KPNIH2_RS03745

10. Galactokinase, EC 2.7.1.6
   ATP + D-Galactose → ADP + D-galactopyranose 1-phosphate + H+  (cytoplasm)
   Genes: WP_002895144.1 or KPNIH2_RS25630

11. Galactose-1-Phosphate Uridylyltransferase, EC 2.7.7.10, 2.7.7.64
   D-galactopyranose 1-phosphate + H+ + UTP ⇌ Diphosphate + UDP-D-galactose(2-)  (cytoplasm)
   Genes: WP_002895147.1 or KPNIH2_RS25635

12. UDPglucose 4-Epimerase, EC 5.1.3.2
   UDPglucose ⇌ UDP-D-galactose(2-)  (cytoplasm)
   Genes: WP_002895150.1 or KPNIH2_RS25640

13. UDPglucose-Hexose-1-Phosphate Uridylyltransferase, EC 2.7.7.12
   D-galactopyranose 1-phosphate + UDPglucose ⇌ D-Glucose 1-phosphate + UDP-D-galactose(2-)  (cytoplasm)

14. UTP-Glucose-1-Phosphate Uridylyltransferase, EC 2.7.7.9
   D-Glucose 1-phosphate + H+ + UTP ⇌ Diphosphate + UDPglucose  (cytoplasm)
   Genes: WP_002910105.1 or KPNIH2_RS16705 or KPNIH2_RS27775

15. 1,4-Lactone hydroxyacylhydrolase
   1,4-Lactone + H2O ⇌ 4-Hydroxyacid + H+  (cytoplasm)
   Genes: WP_002889433.1 or WP_002910438.1

Genes: KPNIH2_RS17730, KPNIH2_RS07860, KPNIH2_RS17725, KPNIH2_RS07855, KPNIH2_RS24350, KPNIH2_RS14620, WP_002888357.1, KPNIH2_RS17720, WP_002895144.1, KPNIH2_RS25630, WP_002895147.1, KPNIH2_RS25635, WP_002910105.1, KPNIH2_RS16705, KPNIH2_RS27775, KPNIH2_RS23885, WP_002918123.1, WP_002892001.1, KPNIH2_RS03745, KPNIH2_RS22605, KPNIH2_RS14985, WP_002889433.1, WP_002910438.1, KPNIH2_RS09720, WP_002895150.1, KPNIH2_RS25640

Subsystem: Galactose metabolism